One subsystem of output_pathwaytools_HS (PaulineGHG/aucomana), a genome-scale metabolic model of an organism or community that the file does not name: 4 reactions and 4 genes.

reaction | equation | compartment | EC | gene rule | PMID
nucleoside diphosphate kinase | GDP + ATP => ADP + GTP | cytosol | - | EcHS_A2669 | -
inosine-5'-monophosphate dehydrogenase | NAD+ + IMP + H2O <=> XMP + NADH + H+ | cytosol | - | EcHS_A2659 | -
GMP synthase (glutamine-hydrolyzing) | L-glutamine + XMP + H2O + ATP => 2 H+ + L-glutamate + GMP + diphosphate + AMP | cytosol | - | EcHS_A2658 | -
guanylate kinase | ATP + GMP <=> ADP + GDP | cytosol | - | EcHS_A3859 | -

Genes: EcHS_A2669, EcHS_A2658, EcHS_A3859, EcHS_A2659

Subsystem: guanosine ribonucleotides de novo biosynthesis